Reactions with no subsystem in an organism or community that the file does not name
Subsystem of updated_calvin_cycle (AzizBenA/iABA974_SoF1_GEM), a genome-scale metabolic model of an organism or community that the file does not name. It holds 24 reactions and 24 genes.

reaction | equation | compartment | EC | gene rule | PMID
Aryl alcohol dehydrogenase | NADH + Phenylacetaldehyde + H+ <=> NAD+ + Phenylethyl alcohol | cytosol | - | AAFOLC_20975 | -
Phosphoadenylyl selenate reductase  thioredoxin | 3'-Phosphoadenylylselenate + Reduced thioredoxin => 2 H+ + Adenosine 3',5'-bisphosphate + Selenite + Oxidized thioredoxin | cytosol | - | (AAFOLC_05110 and AAFOLC_11570) or (AAFOLC_06860 and AAFOLC_11570) or (AAFOLC_11570 and AAFOLC_18240) | -
Alcohol dehydrogenase  forward rxn  ethanol   acetaldehyde | Ethanol + Pyrroloquinoline-quinone => Acetaldehyde + Reduced pyrroloquinoline-quinone | periplasm | - | AAFOLC_12845 | -
Anthranilate synthase (NH3) | Chorismate + Ammonia => Anthranilate + H2O + Pyruvate | cytosol | - | AAFOLC_14980 | -
Pyruvate acetaldehydetransferase (decarboxylating) | 2 H+ + Pyruvate + Thiamine diphosphate => 2-(alpha-Hydroxyethyl)thiamine diphosphate + CO2 | cytosol | - | AAFOLC_18280 and AAFOLC_19745 | -
2-aceto-2-hydroxybutanoate synthase | 2-(alpha-Hydroxyethyl)thiamine diphosphate + 2-Oxobutanoate => (S)-2-Aceto-2-hydroxybutanoate + H+ + Thiamine diphosphate | cytosol | - | AAFOLC_18280 and AAFOLC_19745 | -
PDC | 2-(alpha-Hydroxyethyl)thiamine diphosphate <=> Acetaldehyde + Thiamine diphosphate | cytosol | - | - | -
Biomass reaction | 0.000223 10-Formyltetrahydrofolate [cytosol] + 0.513689 L-Alanine [cytosol] + 0.000223 S-Adenosyl-L-methionine [cytosol] + 0.295792 L-Arginine [cytosol] + 0.241055 L-Asparagine [cytosol] + 0.241055 L-Aspartate [cytosol] + 54.1248 ATP [cytosol] + 0.005205 Calcium [cytosol] + 0.005205 Chloride [cytosol] + 0.000576 CoA [cytosol] + 0.0001 Co2+ [cytosol] + 0.133508 CTP [cytosol] + 0.000709 Copper [cytosol] + 0.09158 L-Cysteine [cytosol] + 0.026166 DATP [cytosol] + 0.027017 DCTP [cytosol] + 0.027017 DGTP [cytosol] + 0.026166 DTTP [cytosol] + 0.000223 FAD [cytosol] + 0.006715 Fe2+ [cytosol] + 0.007808 Iron (Fe3+) [cytosol] + 0.26316 L-Glutamine [cytosol] + 0.26316 L-Glutamate [cytosol] + 0.612638 Glycine [cytosol] + 0.215096 GTP [cytosol] + 48.6015 H2O [cytosol] + 0.094738 L-Histidine [cytosol] + 0.290529 L-Isoleucine [cytosol] + 0.195193 Potassium [cytosol] + 0.019456 KDO(2)-lipid IV(A) [periplasm] + 0.450531 L-Leucine [cytosol] + 0.343161 L-Lysine [cytosol] + 0.153686 L-Methionine [cytosol] + 0.008675 Magnesium [cytosol] + 0.000223 5,10-Methylenetetrahydrofolate [cytosol] + 0.000691 Manganese [cytosol] + 0.0001 Menaquinol 8 [cytosol] + 0.013894 Two disacharide linked murein units, pentapeptide crosslinked tetrapeptide (A2pm->D-ala) (middle of chain) [periplasm] + 0.001831 NAD+ [cytosol] + 0.000447 NADP+ [cytosol] + 0.017868 Phosphatidylethanolamine (dihexadecanoyl, n-C16:0) [cytosol] + 0.045946 Phosphatidylethanolamine (dihexadecanoyl, n-C16:0) [periplasm] + 0.054154 Phosphatidylethanolamine (dihexadec-9enoyl, n-C16:1) [cytosol] + 0.02106 Phosphatidylethanolamine (dihexadec-9enoyl, n-C16:1) [periplasm] + 0.185265 L-Phenylalanine [cytosol] + 0.000223 Protoheme [cytosol] + 0.221055 L-Proline [cytosol] + 0.000223 Pyridoxal 5'-phosphate [cytosol] + 0.000223 Riboflavin [cytosol] + 0.215792 L-Serine [cytosol] + 0.000223 Siroheme [cytosol] + 0.004338 Sulfate [cytosol] + 0.000223 5,6,7,8-Tetrahydrofolate [cytosol] + 0.000223 Thiamine diphosphate [cytosol] + 0.253687 L-Threonine [cytosol] + 0.056843 L-Tryptophan [cytosol] + 0.137896 L-Tyrosine [cytosol] + 0.144104 UTP [cytosol] + 0.423162 L-Valine [cytosol] + 0.000341 Zinc [cytosol] => 53.95 ADP [cytosol] + 53.95 H+ [cytosol] + 53.9457 Phosphate [cytosol] + 0.773903 Diphosphate [cytosol] | several | - | - | -
Acetolactate synthase | 2-(alpha-Hydroxyethyl)thiamine diphosphate + Pyruvate => (S)-2-Acetolactate + H+ + Thiamine diphosphate | cytosol | - | AAFOLC_18280 and AAFOLC_19745 | -
Cyanate aminohydrolase | Cyanate + 2 H+ + Bicarbonate => 2 CO2 + Ammonia | cytosol | - | AAFOLC_00300 | -
Flavodoxin reductase (NADPH) | Flavodoxin (oxidized) - obsolete + H+ + NADPH => Flavodoxin (reduced) - obsolete + NADP+ | cytosol | 1.19.1.1 | AAFOLC_09730 | -
Fumarate reductase NADH | Fumarate + H+ + NADH => NAD+ + Succinate | cytosol | - | AAFOLC_07950 | -
Glutamine synthetase | ATP + L-Glutamate + Ammonia => ADP + L-Glutamine + Phosphate | cytosol | - | AAFOLC_16635 | -
Glycine oxidase | Glycine + H2O + O2 => Glyoxylate + Hydrogen peroxide + H+ + Ammonia | cytosol | - | AAFOLC_22115 | -
Carboxylic acid dissociation | H+ + Bicarbonate <=> Carbonic acid | cytosol | - | none (spontaneous) | -
2--hydroxyphenylacetate hydroxylase | 2-Hydroxyphenylacetate + H+ + NADH + O2 => H2O + Homogentisate + NAD+ | cytosol | - | - | -
2C-methyl-D-erythritol 2,4 cyclodiphosphate dehydratase (FRDX) | 2-C-methyl-D-erythritol 2,4-cyclodiphosphate + 2 Reduced ferredoxin + H+ => 2 Oxidized ferredoxin + 1-hydroxy-2-methyl-2-(E)-butenyl 4-diphosphate + H2O | cytosol | - | AAFOLC_03380 | -
NADH peroxidase | Hydrogen peroxide + H+ + NADH => 2 H2O + NAD+ | cytosol | 1.11.1.1 | AAFOLC_06665 | -
Ferredoxin-Nitrite Reductase | 6 Reduced ferredoxin + 7 H+ + Nitrite => 6 Oxidized ferredoxin + 2 H2O + Ammonia | cytosol | - | AAFOLC_19575 | -
Ornithine cyclodeaminase | L Ornithine => H+ + Ammonia + L-Proline | cytosol | - | AAFOLC_16300 | -
L-phenylalanine oxidoreductase (decarboxylating) | O2 + L-Phenylalanine => CO2 + H2O + 2 Phenylacetamide | cytosol | - | - | -
Urease | H2O + Urea => CO2 + 2 Ammonia | cytosol | - | AAFOLC_17670 and AAFOLC_17695 and AAFOLC_17705 and AAFOLC_17710 | -
Phosphoadenylyl selenate reductase  glutaredoxin | 3'-Phosphoadenylylselenate + Glutaredoxin (reduced) => Glutaredoxin (oxidized) + 2 H+ + Adenosine 3',5'-bisphosphate + Selenite | cytosol | - | AAFOLC_11570 or (AAFOLC_06580 and AAFOLC_11570) | -
Glutaredoxin reductase | Glutaredoxin (oxidized) + 2 Reduced glutathione => Glutaredoxin (reduced) + Oxidized glutathione | cytosol | 1.8.4.2 | AAFOLC_06580 or AAFOLC_14475 | -